Gut microbiome atlas model msp_0268: Ubiquinone and other terpenoid-quinone biosynthesis
Organism: Blautia sp. N6H1-15 (metagenomic species pangenome msp_0268)
13 reactions.
The model file names no subsystems; reactions are grouped by the subsystem or pathway that their identifiers have in BiGG, VMH, KEGG or MetaCyc, so a group may be only a fragment of its pathway.

1. L-Tyrosine:2-oxoglutarate aminotransferase (rxn00527), EC 2.6.1.1, 2.6.1.1, 2.6.1.9, 2.6.1.5, 2.6.1.57, 2.6.1.9
   2-Oxoglutarate + L-Tyrosine ⇌ L-Glutamate + p-hydroxyphenylpyruvate  (cytosol)

2. S-adenosyl-L-methionine:3-hexaprenyl-4,5-dihydroxylate (rxn03224), EC 2.1.1.114
   S-Adenosyl-L-methionine + 3-Hexaprenyl-4,5-dihydroxybenzoate → S-Adenosyl-homocysteine + H+ + 3-Hexaprenyl-4-hydroxy-5-methoxybenzoate  (cytosol)

3. S-adenosyl-L-methionine:2-nonaprenyl-3-methyl-5-hydroxy-6-methoxy- (rxn05003), EC 2.1.1.64
   S-Adenosyl-L-methionine + 3-Demethylubiquinone-9 ⇌ S-Adenosyl-homocysteine + Ubiquinone-9  (cytosol)

4. 3-demethylubiquinone-9 3-o-methyltransferase (rxn11946), EC 2.1.1.64
   S-Adenosyl-L-methionine + 2-Octaprenyl-3-methyl-5-hydroxy-6-methoxy-1,4-benzoquinone ⇌ S-Adenosyl-homocysteine + Ubiquinone-8  (cytosol)

5. 2-hexaprenyl-3-methyl-5-hydroxy-6-methoxy-1,4-benzoquinone methyltransferase, mitochondrial (rxn13186), EC 2.1.1.114
   S-Adenosyl-L-methionine + 2-Hexaprenyl-3-methyl-5-hydroxy-6-methoxy-1,4-benzoquinone ⇌ S-Adenosyl-homocysteine + H+ + Ubiquinone-6  (cytosol)

6. S-adenosyl-L-methionine:3-polyprenylcatechol 1-O-methyltransferase (rxn14029), EC 2.1.1.-
   S-Adenosyl-L-methionine + 3-Polyprenylcatechol ⇌ S-Adenosyl-homocysteine + 2-Polyprenyl-6-methoxyphenol  (cytosol)

7. S-adenosyl-L-methionine:3-Polyprenyl-4,5-dihydroxylate5-O-methyltransferase (rxn14042), EC 2.1.1.114
   S-Adenosyl-L-methionine + 3-Polyprenyl-4,5-dihydroxybenzoate ⇌ S-Adenosyl-homocysteine + 3-Polyprenyl-4-hydroxy-5-methoxybenzoate  (cytosol)

8. 2-octaprenyl-6-hydroxyphenol methylase (rxn03395), EC 2.1.1.64
   S-Adenosyl-L-methionine + 2-Octaprenyl-6-hydroxyphenol → S-Adenosyl-homocysteine + H+ + 2-Octaprenyl-6-methoxyphenol  (cytosol)

9. rxn03397, EC 2.1.1.-
   S-Adenosyl-L-methionine + 2-Octaprenyl-6-methoxy-1,4-benzoquinone → S-Adenosyl-homocysteine + H+ + 2-Octaprenyl-3-methyl-6-methoxy-1,4-benzoquinone  (cytosol)

10. rxn04674, EC 2.1.1.-
   S-Adenosyl-L-methionine + Demethylphylloquinone → S-Adenosyl-homocysteine + H+ + Vitamin K1  (cytosol)

11. s-adenosylmethione:2-demethylmenaquinol methyltransferase (rxn06831), EC 2.1.1.-
   S-Adenosyl-L-methionine + H+ + 2dmmq7 → S-Adenosyl-homocysteine + mql7  (cytosol)

12. rxn07332, EC 2.1.1.-, 2.1.1.295
   S-Adenosyl-L-methionine + 2-Methyl-6-phytylquinol → S-Adenosyl-homocysteine + H+ + 2,3-Dimethyl-5-phytylquinol  (cytosol)

13. 2-succinyl-5-enolpyruvyl-6-hydroxy-3-cyclohexene-1-carboxylate (rxn11702), EC 2.2.1.9
   2-Oxoglutarate + H+ + Isochorismate → CO2 + 2-Succinyl-5-enolpyruvyl-6-hydroxy-3-cyclohexene-1-carboxylate  (cytosol)